AGORA2 Blautia nov ERR1204049: Transport, extracellular (part 1 of 2)
Organism: Blautia nov ERR1204049
120 reactions and 116 genes.

1. Acetaldehyde Reversible Transport
   Acetaldehyde [extracellular space] <-> Acetaldehyde [cytosol]
   MetaNetX MNXR95212

2. N-Acetyl-D-glucosamine transport via PEP:Pyr PTS, EC 2.7.1.69
   N-acetyl-D-glucosamine [extracellular space] + Phosphoenolpyruvate [cytosol] -> N-acetyl-D-glucosamine 6-phosphate(2-) [cytosol] + Pyruvate [cytosol]
   Genes: (ERR1204049.contigs.RAST.CDS.2889 or ERR1204049.contigs.RAST.CDS.480 or ERR1204049.contigs.RAST.CDS.2391) and unknown genes
   MetaNetX MNXR81468

3. acetate transporter
   Acetate [extracellular space] <-> Acetate [cytosol]

4. Adenosylcobalamin transport via ABC system
   Adenosylcobalamin [extracellular space] + ATP [cytosol] + H2O [cytosol] -> Adenosylcobalamin [cytosol] + ADP [cytosol] + H+ [cytosol] + phosphate [cytosol]
   Genes: (ERR1204049.contigs.RAST.CDS.662 or ERR1204049.contigs.RAST.CDS.1041 or ERR1204049.contigs.RAST.CDS.2280) and (ERR1204049.contigs.RAST.CDS.1042 or ERR1204049.contigs.RAST.CDS.663) and (ERR1204049.contigs.RAST.CDS.661 or ERR1204049.contigs.RAST.CDS.1040)
   MetaNetX MNXR79875

5. L-alanyl-L-aspartate transport via ABC system
   L-alanyl-L-aspartate [extracellular space] + ATP [cytosol] + H2O [cytosol] -> ADP [cytosol] + L-alanyl-L-aspartate [cytosol] + H+ [cytosol] + phosphate [cytosol]
   Genes: (ERR1204049.contigs.RAST.CDS.1318 or ERR1204049.contigs.RAST.CDS.2243) or ERR1204049.contigs.RAST.CDS.2245 or (ERR1204049.contigs.RAST.CDS.1317 or ERR1204049.contigs.RAST.CDS.2242) or (ERR1204049.contigs.RAST.CDS.1316 or ERR1204049.contigs.RAST.CDS.1146 or ERR1204049.contigs.RAST.CDS.2241)
   MetaNetX MNXR66728

6. L-alanyl-L-glutamine transport via ABC system
   L-alanyl-L-glutamine [extracellular space] + ATP [cytosol] + H2O [cytosol] -> ADP [cytosol] + L-alanyl-L-glutamine [cytosol] + H+ [cytosol] + phosphate [cytosol]
   Genes: (ERR1204049.contigs.RAST.CDS.1318 or ERR1204049.contigs.RAST.CDS.2243) or ERR1204049.contigs.RAST.CDS.2245 or (ERR1204049.contigs.RAST.CDS.2242 or ERR1204049.contigs.RAST.CDS.1317) or (ERR1204049.contigs.RAST.CDS.1316 or ERR1204049.contigs.RAST.CDS.2241 or ERR1204049.contigs.RAST.CDS.1146)
   MetaNetX MNXR66733

7. L-alanyl-L-glutamate transport via ABC system
   L-alanyl-L-glutamate [extracellular space] + ATP [cytosol] + H2O [cytosol] -> ADP [cytosol] + L-alanyl-L-glutamate [cytosol] + H+ [cytosol] + phosphate [cytosol]
   Genes: (ERR1204049.contigs.RAST.CDS.2243 or ERR1204049.contigs.RAST.CDS.1318) or ERR1204049.contigs.RAST.CDS.2245 or (ERR1204049.contigs.RAST.CDS.1317 or ERR1204049.contigs.RAST.CDS.2242) or (ERR1204049.contigs.RAST.CDS.1146 or ERR1204049.contigs.RAST.CDS.2241 or ERR1204049.contigs.RAST.CDS.1316)
   MetaNetX MNXR27782

8. L-alanylglycine transport via ABC system
   L-alanylglycine [extracellular space] + ATP [cytosol] + H2O [cytosol] -> ADP [cytosol] + L-alanylglycine [cytosol] + H+ [cytosol] + phosphate [cytosol]
   Genes: (ERR1204049.contigs.RAST.CDS.1318 or ERR1204049.contigs.RAST.CDS.2243) or ERR1204049.contigs.RAST.CDS.2245 or (ERR1204049.contigs.RAST.CDS.1317 or ERR1204049.contigs.RAST.CDS.2242) or (ERR1204049.contigs.RAST.CDS.1316 or ERR1204049.contigs.RAST.CDS.2241 or ERR1204049.contigs.RAST.CDS.1146)
   MetaNetX MNXR66734

9. L-alanyl-L-histidine transport via ABC system
   L-alanyl-L-histidine [extracellular space] + ATP [cytosol] + H2O [cytosol] -> ADP [cytosol] + L-alanyl-L-histidine [cytosol] + H+ [cytosol] + phosphate [cytosol]
   Genes: (ERR1204049.contigs.RAST.CDS.2243 or ERR1204049.contigs.RAST.CDS.1318) or ERR1204049.contigs.RAST.CDS.2245 or (ERR1204049.contigs.RAST.CDS.2242 or ERR1204049.contigs.RAST.CDS.1317) or (ERR1204049.contigs.RAST.CDS.1146 or ERR1204049.contigs.RAST.CDS.2241 or ERR1204049.contigs.RAST.CDS.1316)
   MetaNetX MNXR66735

10. L-alanyl-L-leucine transport via ABC system
   L-alanyl-L-leucine [extracellular space] + ATP [cytosol] + H2O [cytosol] -> ADP [cytosol] + L-alanyl-L-leucine [cytosol] + H+ [cytosol] + phosphate [cytosol]
   Genes: (ERR1204049.contigs.RAST.CDS.2243 or ERR1204049.contigs.RAST.CDS.1318) or ERR1204049.contigs.RAST.CDS.2245 or (ERR1204049.contigs.RAST.CDS.2242 or ERR1204049.contigs.RAST.CDS.1317) or (ERR1204049.contigs.RAST.CDS.1316 or ERR1204049.contigs.RAST.CDS.2241 or ERR1204049.contigs.RAST.CDS.1146)
   MetaNetX MNXR66736

11. L-alanyl-L-threonine transport via ABC system
   L-alanyl-L-threonine [extracellular space] + ATP [cytosol] + H2O [cytosol] -> ADP [cytosol] + L-alanyl-L-threonine [cytosol] + H+ [cytosol] + phosphate [cytosol]
   Genes: (ERR1204049.contigs.RAST.CDS.2243 or ERR1204049.contigs.RAST.CDS.1318) or ERR1204049.contigs.RAST.CDS.2245 or (ERR1204049.contigs.RAST.CDS.2242 or ERR1204049.contigs.RAST.CDS.1317) or (ERR1204049.contigs.RAST.CDS.1146 or ERR1204049.contigs.RAST.CDS.2241 or ERR1204049.contigs.RAST.CDS.1316)
   MetaNetX MNXR79909

12. L-Alanine Reversible Transport via Proton Symport
   L-alanine [extracellular space] + H+ [extracellular space] <-> L-alanine [cytosol] + H+ [cytosol]
   Genes: ERR1204049.contigs.RAST.CDS.3002
   MetaNetX MNXR95704

13. Allatoin transport in via proton symport
   Allantoin [extracellular space] + H+ [extracellular space] <-> Allantoin [cytosol] + H+ [cytosol]
   Genes: ERR1204049.contigs.RAST.CDS.151
   MetaNetX MNXR81660

14. arbutin transport via PEP:Pyr PTS
   Arbutin [extracellular space] + Phosphoenolpyruvate [cytosol] -> Arbutin 6-phosphate [cytosol] + Pyruvate [cytosol]
   Genes: (ERR1204049.contigs.RAST.CDS.2889 or ERR1204049.contigs.RAST.CDS.480 or ERR1204049.contigs.RAST.CDS.2391) and unknown genes
   MetaNetX MNXR27756

15. L-arabinose transport via ABC system, EC 3.6.3.17
   L-arabinose [extracellular space] + ATP [cytosol] + H2O [cytosol] -> ADP [cytosol] + L-arabinose [cytosol] + H+ [cytosol] + phosphate [cytosol]
   Genes: ((ERR1204049.contigs.RAST.CDS.3289 or ERR1204049.contigs.RAST.CDS.3159 or ERR1204049.contigs.RAST.CDS.1791 or ERR1204049.contigs.RAST.CDS.402) and (ERR1204049.contigs.RAST.CDS.1790 or ERR1204049.contigs.RAST.CDS.3158 or ERR1204049.contigs.RAST.CDS.401 or ERR1204049.contigs.RAST.CDS.1484) and (ERR1204049.contigs.RAST.CDS.1483 or ERR1204049.contigs.RAST.CDS.3157 or ERR1204049.contigs.RAST.CDS.400 or ERR1204049.contigs.RAST.CDS.1789)) or (ERR1204049.contigs.RAST.CDS.517 or ERR1204049.contigs.RAST.CDS.3160) or ERR1204049.contigs.RAST.CDS.3025 or ERR1204049.contigs.RAST.CDS.3026
   MetaNetX MNXR774

16. Biotin transport via ABC system
   ATP [cytosol] + Biotin [extracellular space] + H2O [cytosol] -> ADP [cytosol] + Biotin [cytosol] + H+ [cytosol] + phosphate [cytosol]
   Genes: ERR1204049.contigs.RAST.CDS.2447 or ERR1204049.contigs.RAST.CDS.1029
   MetaNetX MNXR27598

17. Calcium transport via proton antiport, irreversible
   calcium(2+) [extracellular space] + H+ [cytosol] -> calcium(2+) [cytosol] + H+ [extracellular space]
   MetaNetX MNXR1036

18. Cob(1)alamin transport via ABC system, EC 3.6.3.33
   ATP [cytosol] + Cob(I)alamin [extracellular space] + H2O [cytosol] -> ADP [cytosol] + Cob(I)alamin [cytosol] + H+ [cytosol] + phosphate [cytosol]
   Genes: (ERR1204049.contigs.RAST.CDS.1041 or ERR1204049.contigs.RAST.CDS.2280 or ERR1204049.contigs.RAST.CDS.662) and (ERR1204049.contigs.RAST.CDS.661 or ERR1204049.contigs.RAST.CDS.1040) and unknown gene and (ERR1204049.contigs.RAST.CDS.663 or ERR1204049.contigs.RAST.CDS.1042)
   MetaNetX MNXR81871

19. Cob(II)alamin transport via ABC system
   ATP [cytosol] + Cob(II)alamin [extracellular space] + H2O [cytosol] -> ADP [cytosol] + Cob(II)alamin [cytosol] + H+ [cytosol] + phosphate [cytosol]
   Genes: (ERR1204049.contigs.RAST.CDS.1040 or ERR1204049.contigs.RAST.CDS.661) and (ERR1204049.contigs.RAST.CDS.1042 or ERR1204049.contigs.RAST.CDS.663) and (ERR1204049.contigs.RAST.CDS.1041 or ERR1204049.contigs.RAST.CDS.2280 or ERR1204049.contigs.RAST.CDS.662)
   MetaNetX MNXR79901

20. cadmium transport out via ABC system, EC 3.6.3.3, 3.6.3.46
   ATP [cytosol] + Cadmium [cytosol] + H2O [cytosol] -> ADP [cytosol] + Cadmium [extracellular space] + H+ [cytosol] + phosphate [cytosol]
   Genes: ERR1204049.contigs.RAST.CDS.3138 or ERR1204049.contigs.RAST.CDS.2270 or ERR1204049.contigs.RAST.CDS.3139 or ERR1204049.contigs.RAST.CDS.2353 or ERR1204049.contigs.RAST.CDS.1289 or ERR1204049.contigs.RAST.CDS.2271
   MetaNetX MNXR19981

21. L-cysteinylglycine transport via ABC system
   ATP [cytosol] + L-cysteinylglycine [extracellular space] + H2O [cytosol] -> ADP [cytosol] + L-cysteinylglycine [cytosol] + H+ [cytosol] + phosphate [cytosol]
   Genes: (ERR1204049.contigs.RAST.CDS.2243 or ERR1204049.contigs.RAST.CDS.1318) or ERR1204049.contigs.RAST.CDS.2245 or (ERR1204049.contigs.RAST.CDS.2242 or ERR1204049.contigs.RAST.CDS.1317) or (ERR1204049.contigs.RAST.CDS.1316 or ERR1204049.contigs.RAST.CDS.1146 or ERR1204049.contigs.RAST.CDS.2241)
   MetaNetX MNXR1130

22. CO2 Transporter via Diffusion
   CO2 [extracellular space] <-> CO2 [cytosol]
   MetaNetX MNXR96810

23. cobalt transport in/out via permease (no H+)
   Co2+ [cytosol] <-> Co2+ [extracellular space]
   Genes: ERR1204049.contigs.RAST.CDS.2484
   MetaNetX MNXR82021

24. chromate transport out via proton antiport
   chromate [cytosol] + H+ [extracellular space] <-> chromate [extracellular space] + H+ [cytosol]
   Genes: ERR1204049.contigs.RAST.CDS.2941 or ERR1204049.contigs.RAST.CDS.2940
   MetaNetX MNXR79905

25. cytosine transport in via proton symport
   cytosine [extracellular space] + H+ [extracellular space] -> cytosine [cytosol] + H+ [cytosol]
   Genes: ERR1204049.contigs.RAST.CDS.151

26. D-Alanine Transport via Proton Symport
   D-alanine [extracellular space] + H+ [extracellular space] <-> D-alanine [cytosol] + H+ [cytosol]
   Genes: ERR1204049.contigs.RAST.CDS.3002
   MetaNetX MNXR97135

27. M-diaminopimelic acid ABC transport
   meso-2,6-Diaminoheptanedioate [extracellular space] + ATP [cytosol] + H2O [cytosol] -> meso-2,6-Diaminoheptanedioate [cytosol] + ADP [cytosol] + H+ [cytosol] + phosphate [cytosol]
   MetaNetX MNXR1433

28. Fatty acid (dodecanoate) transport via facilitated irreversible diffusion
   laurate [extracellular space] <-> laurate [cytosol]
   MetaNetX MNXR1481

29. Dextrin uptake via ABC transporter
   ATP [cytosol] + Dextrin [extracellular space] + H2O [cytosol] -> ADP [cytosol] + Dextrin [cytosol] + H+ [cytosol] + phosphate [cytosol]

30. Deoxyribose transport via ABC system
   ATP [cytosol] + 2-deoxy-D-ribose [extracellular space] + H2O [cytosol] -> ADP [cytosol] + 2-deoxy-D-ribose [cytosol] + H+ [cytosol] + phosphate [cytosol]
   Genes: ERR1204049.contigs.RAST.CDS.3062 and (ERR1204049.contigs.RAST.CDS.301 or ERR1204049.contigs.RAST.CDS.3219 or ERR1204049.contigs.RAST.CDS.3061 or ERR1204049.contigs.RAST.CDS.864 or ERR1204049.contigs.RAST.CDS.3027 or ERR1204049.contigs.RAST.CDS.3247 or ERR1204049.contigs.RAST.CDS.3229) and unknown gene and (ERR1204049.contigs.RAST.CDS.3246 or ERR1204049.contigs.RAST.CDS.3228 or ERR1204049.contigs.RAST.CDS.2505 or ERR1204049.contigs.RAST.CDS.300 or ERR1204049.contigs.RAST.CDS.3060)
   MetaNetX MNXR53371

31. D-Lactate Transport via Proton Symport
   H+ [extracellular space] + D-lactate [extracellular space] <-> H+ [cytosol] + D-lactate [cytosol]
   MetaNetX MNXR97838

32. ethanol reversible transport via proton symport
   Ethanol [extracellular space] + H+ [extracellular space] <-> Ethanol [cytosol] + H+ [cytosol]

33. iron (II) transport via ABC system
   ATP [cytosol] + Fe2+ [extracellular space] + H2O [cytosol] -> ADP [cytosol] + Fe2+ [cytosol] + H+ [cytosol] + phosphate [cytosol]
   Genes: ERR1204049.contigs.RAST.CDS.892 or ERR1204049.contigs.RAST.CDS.71
   MetaNetX MNXR2211

34. iron (III) transport via ABC system, EC 3.6.3.30
   ATP [cytosol] + Fe3+ [extracellular space] + H2O [cytosol] -> ADP [cytosol] + Fe3+ [cytosol] + H+ [cytosol] + phosphate [cytosol]
   MetaNetX MNXR2227

35. Folate Transport via Proton Symport
   Folate [extracellular space] + H+ [extracellular space] <-> Folate [cytosol] + H+ [cytosol]
   MetaNetX MNXR99612

36. formate transport via diffusion
   Formate [extracellular space] <-> Formate [cytosol]

37. D-fructose transport via PEP:Pyr PTS
   D-Fructose [extracellular space] + Phosphoenolpyruvate [cytosol] -> D-Fructose 1-phosphate [cytosol] + Pyruvate [cytosol]
   Genes: unknown gene and (ERR1204049.contigs.RAST.CDS.2391 or ERR1204049.contigs.RAST.CDS.480 or ERR1204049.contigs.RAST.CDS.2889) and unknown genes
   MetaNetX MNXR82881

38. fumarate irreversible transport via symport
   Fumarate [extracellular space] + H+ [extracellular space] -> Fumarate [cytosol] + H+ [cytosol]

39. Galactitol transport via PEP:Pyr PTS
   galactitol [extracellular space] + Phosphoenolpyruvate [cytosol] -> Galactitol 1-phosphate [cytosol] + Pyruvate [cytosol]
   Genes: unknown genes and (ERR1204049.contigs.RAST.CDS.2391 or ERR1204049.contigs.RAST.CDS.480 or ERR1204049.contigs.RAST.CDS.2889) and unknown gene
   MetaNetX MNXR2532

40. D-galactose transport via ABC system, EC 3.6.3.17
   ATP [cytosol] + D-Galactose [extracellular space] + H2O [cytosol] -> ADP [cytosol] + D-Galactose [cytosol] + H+ [cytosol] + phosphate [cytosol]
   MetaNetX MNXR50923

41. D-glucosamine transport via PEP:Pyr PTS
   D-Glucosamine [extracellular space] + Phosphoenolpyruvate [cytosol] -> D-Glucosamine 6-phosphate [cytosol] + Pyruvate [cytosol]
   Genes: unknown gene and (ERR1204049.contigs.RAST.CDS.480 or ERR1204049.contigs.RAST.CDS.2391 or ERR1204049.contigs.RAST.CDS.2889)
   MetaNetX MNXR2545

42. D-glucose transport via ABC system, EC 3.6.3.17
   ATP [cytosol] + D-glucose [extracellular space] + H2O [cytosol] -> ADP [cytosol] + D-glucose [cytosol] + H+ [cytosol] + phosphate [cytosol]
   Genes: ((ERR1204049.contigs.RAST.CDS.400 or ERR1204049.contigs.RAST.CDS.3157 or ERR1204049.contigs.RAST.CDS.1483 or ERR1204049.contigs.RAST.CDS.1789) and (ERR1204049.contigs.RAST.CDS.1484 or ERR1204049.contigs.RAST.CDS.401 or ERR1204049.contigs.RAST.CDS.3158 or ERR1204049.contigs.RAST.CDS.1790) and (ERR1204049.contigs.RAST.CDS.402 or ERR1204049.contigs.RAST.CDS.1791 or ERR1204049.contigs.RAST.CDS.3159 or ERR1204049.contigs.RAST.CDS.3289)) or (ERR1204049.contigs.RAST.CDS.3160 or ERR1204049.contigs.RAST.CDS.517)
   MetaNetX MNXR93922

43. D-glucose transport via PEP:Pyr PTS
   D-glucose [extracellular space] + Phosphoenolpyruvate [cytosol] -> D-Glucose 6-phosphate [cytosol] + Pyruvate [cytosol]
   Genes: ((ERR1204049.contigs.RAST.CDS.2886 or ERR1204049.contigs.RAST.CDS.480) and ERR1204049.contigs.RAST.CDS.2886 and ERR1204049.contigs.RAST.CDS.2886) or (ERR1204049.contigs.RAST.CDS.2886 and unknown gene and ERR1204049.contigs.RAST.CDS.2886 and (ERR1204049.contigs.RAST.CDS.2391 or ERR1204049.contigs.RAST.CDS.480 or ERR1204049.contigs.RAST.CDS.2889) and (ERR1204049.contigs.RAST.CDS.480 or ERR1204049.contigs.RAST.CDS.2886))
   MetaNetX MNXR93928

44. L-glutamine transport via ABC system, EC 3.6.3.21
   ATP [cytosol] + L-glutamine [extracellular space] + H2O [cytosol] -> ADP [cytosol] + L-glutamine [cytosol] + H+ [cytosol] + phosphate [cytosol]
   Genes: unknown gene and (ERR1204049.contigs.RAST.CDS.2213 or ERR1204049.contigs.RAST.CDS.2212) and ERR1204049.contigs.RAST.CDS.2211
   MetaNetX MNXR2704

45. L-glutamate transport via proton symport, reversible
   L-glutamate [extracellular space] + H+ [extracellular space] <-> L-glutamate [cytosol] + H+ [cytosol]
   Genes: ERR1204049.contigs.RAST.CDS.1012 or ERR1204049.contigs.RAST.CDS.3258
   MetaNetX MNXR31615

46. Glycyl-L-asparagine transport via ABC system
   ATP [cytosol] + Glycyl-L-asparagine [extracellular space] + H2O [cytosol] -> ADP [cytosol] + Glycyl-L-asparagine [cytosol] + H+ [cytosol] + phosphate [cytosol]
   Genes: (ERR1204049.contigs.RAST.CDS.2243 or ERR1204049.contigs.RAST.CDS.1318) or ERR1204049.contigs.RAST.CDS.2245 or (ERR1204049.contigs.RAST.CDS.2242 or ERR1204049.contigs.RAST.CDS.1317) or (ERR1204049.contigs.RAST.CDS.1146 or ERR1204049.contigs.RAST.CDS.2241 or ERR1204049.contigs.RAST.CDS.1316)
   MetaNetX MNXR66738

47. Glycyl-L-aspartate transport via ABC system
   ATP [cytosol] + Glycyl-L-aspartate [extracellular space] + H2O [cytosol] -> ADP [cytosol] + Glycyl-L-aspartate [cytosol] + H+ [cytosol] + phosphate [cytosol]
   Genes: (ERR1204049.contigs.RAST.CDS.2243 or ERR1204049.contigs.RAST.CDS.1318) or ERR1204049.contigs.RAST.CDS.2245 or (ERR1204049.contigs.RAST.CDS.2242 or ERR1204049.contigs.RAST.CDS.1317) or (ERR1204049.contigs.RAST.CDS.2241 or ERR1204049.contigs.RAST.CDS.1146 or ERR1204049.contigs.RAST.CDS.1316)
   MetaNetX MNXR66732

48. Gly-Cys ABC transporter
   ATP [cytosol] + Gly-Cys [extracellular space] + H2O [cytosol] -> ADP [cytosol] + Gly-Cys [cytosol] + H+ [cytosol] + phosphate [cytosol]
   Genes: (ERR1204049.contigs.RAST.CDS.1318 or ERR1204049.contigs.RAST.CDS.2243) or ERR1204049.contigs.RAST.CDS.2245 or (ERR1204049.contigs.RAST.CDS.2242 or ERR1204049.contigs.RAST.CDS.1317) or (ERR1204049.contigs.RAST.CDS.1146 or ERR1204049.contigs.RAST.CDS.2241 or ERR1204049.contigs.RAST.CDS.1316)
   MetaNetX MNXR29608

49. Glycyl-L-glutamine transport via ABC system
   ATP [cytosol] + Glycyl-L-glutamine [extracellular space] + H2O [cytosol] -> ADP [cytosol] + Glycyl-L-glutamine [cytosol] + H+ [cytosol] + phosphate [cytosol]
   Genes: (ERR1204049.contigs.RAST.CDS.1318 or ERR1204049.contigs.RAST.CDS.2243) or ERR1204049.contigs.RAST.CDS.2245 or (ERR1204049.contigs.RAST.CDS.1317 or ERR1204049.contigs.RAST.CDS.2242) or (ERR1204049.contigs.RAST.CDS.1146 or ERR1204049.contigs.RAST.CDS.2241 or ERR1204049.contigs.RAST.CDS.1316)
   MetaNetX MNXR66739

50. Glycyl-L-glutamate transport via ABC system
   ATP [cytosol] + Glycyl-L-glutamate [extracellular space] + H2O [cytosol] -> ADP [cytosol] + Glycyl-L-glutamate [cytosol] + H+ [cytosol] + phosphate [cytosol]
   Genes: (ERR1204049.contigs.RAST.CDS.1318 or ERR1204049.contigs.RAST.CDS.2243) or ERR1204049.contigs.RAST.CDS.2245 or (ERR1204049.contigs.RAST.CDS.2242 or ERR1204049.contigs.RAST.CDS.1317) or (ERR1204049.contigs.RAST.CDS.1146 or ERR1204049.contigs.RAST.CDS.2241 or ERR1204049.contigs.RAST.CDS.1316)
   MetaNetX MNXR66729

51. Transport of Glycylleucine by the Apical Pept1 Amino Acid Transporters
   Glycylleucine [extracellular space] + H+ [extracellular space] -> Glycylleucine [cytosol] + H+ [cytosol]
   Genes: (ERR1204049.contigs.RAST.CDS.2243 or ERR1204049.contigs.RAST.CDS.1318) or ERR1204049.contigs.RAST.CDS.2245 or (ERR1204049.contigs.RAST.CDS.1317 or ERR1204049.contigs.RAST.CDS.2242) or (ERR1204049.contigs.RAST.CDS.1146 or ERR1204049.contigs.RAST.CDS.2241 or ERR1204049.contigs.RAST.CDS.1316)
   MetaNetX MNXR100350

52. Glycyl-L-methionine transport via ABC system
   ATP [cytosol] + Glycyl-L-methionine [extracellular space] + H2O [cytosol] -> ADP [cytosol] + Glycyl-L-methionine [cytosol] + H+ [cytosol] + phosphate [cytosol]
   Genes: (ERR1204049.contigs.RAST.CDS.1318 or ERR1204049.contigs.RAST.CDS.2243) or ERR1204049.contigs.RAST.CDS.2245 or (ERR1204049.contigs.RAST.CDS.1317 or ERR1204049.contigs.RAST.CDS.2242) or (ERR1204049.contigs.RAST.CDS.2241 or ERR1204049.contigs.RAST.CDS.1146 or ERR1204049.contigs.RAST.CDS.1316)
   MetaNetX MNXR66730

53. Glycyl-L-phenylalanine transport via ABC system
   ATP [cytosol] + Glycylphenylalanine [extracellular space] + H2O [cytosol] -> ADP [cytosol] + Glycylphenylalanine [cytosol] + H+ [cytosol] + phosphate [cytosol]
   Genes: (ERR1204049.contigs.RAST.CDS.1318 or ERR1204049.contigs.RAST.CDS.2243) or ERR1204049.contigs.RAST.CDS.2245 or (ERR1204049.contigs.RAST.CDS.2242 or ERR1204049.contigs.RAST.CDS.1317) or (ERR1204049.contigs.RAST.CDS.1316 or ERR1204049.contigs.RAST.CDS.2241 or ERR1204049.contigs.RAST.CDS.1146)
   MetaNetX MNXR29610

54. Glycyl-L-proline transport via ABC system
   ATP [cytosol] + Glycylproline [extracellular space] + H2O [cytosol] -> ADP [cytosol] + Glycylproline [cytosol] + H+ [cytosol] + phosphate [cytosol]
   Genes: (ERR1204049.contigs.RAST.CDS.1318 or ERR1204049.contigs.RAST.CDS.2243) or ERR1204049.contigs.RAST.CDS.2245 or (ERR1204049.contigs.RAST.CDS.1317 or ERR1204049.contigs.RAST.CDS.2242) or (ERR1204049.contigs.RAST.CDS.2241 or ERR1204049.contigs.RAST.CDS.1146 or ERR1204049.contigs.RAST.CDS.1316)
   MetaNetX MNXR27780